AGORA2 Clostridium perfringens CPE str F4969: Alanine and aspartate metabolism
Organism: Clostridium perfringens CPE str F4969
10 reactions and 18 genes.

reaction | equation | compartment | EC | gene rule | PMID
N-Acetyl-L-Aspartate Amidohydrolase | N-acetyl-L-aspartate(2-) + Water → Acetate + L-aspartate | cytosol | 3.5.1.15 | AC5_RS11305 | -
Argininosuccinate Synthase | L-aspartate + ATP + L-citrulline → AMP + N(omega)-(L-Arginino)succinate + proton + Diphosphate | cytosol | 6.3.4.5 | I6G60_RS12945 or AC5_RS08125 | -
Argininosuccinate Lyase | N(omega)-(L-Arginino)succinate ⇌ L-arginine + Fumarate | cytosol | 4.3.2.1 | argH or AC5_RS08120 | -
asparagine synthetase | L-aspartate + ATP + Ammonium → AMP + L-asparagine + proton + Diphosphate | cytosol | 6.3.1.1 | AC5_RS03665 | -
L-Asparagine Amidohydrolase / Cyanoamino Acid Metabolism / Nitrogen Metabolism Ec:3.5.1.1 Ec:3.5.1.38 | L-asparagine + Water → L-aspartate + Ammonium | cytosol | 3.5.1.38 | I6G60_RS06580 or AC5_RS09910 | -
L-aspartate 4-carboxy-lyase (L-alanine-forming) irreversible | L-aspartate + proton → L-alanine + Carbon dioxide | cytosol | - | - | -
Alanine glyoxylate aminotransferase (irreversible) | L-alanine + glyoxylate → Glycine + Pyruvate | cytosol | 2.6.1.44 | AC5_RS08640 and unknown gene | -
Alanine Racemase | L-alanine ⇌ D-alanine | cytosol | 5.1.1.1 | AC5_RS15275 or WP_042262949.1 or AC5_RS01250 or WP_004457323.1 | -
D-alanine--D-alanine ligase (EC 6.3.2.4) | 2 D-alanine + ATP → ADP + D-Alanyl-D-alanine + proton + hydrogenphosphate | cytosol | 6.3.2.4 | - | -
Aspartate Transaminase | 2-Oxoglutarate + L-aspartate ⇌ L-glutamate + Oxaloacetate | cytosol | 2.6.1.1 | AC5_RS09365 or WP_003469146.1 or AC5_RS02380 or AC5_RS11225 or WP_003468738.1 | -

Genes: AC5_RS08640, AC5_RS15275, WP_042262949.1, AC5_RS01250, WP_004457323.1, argH, AC5_RS08120, I6G60_RS12945, AC5_RS08125, AC5_RS03665, AC5_RS09365, WP_003469146.1, AC5_RS02380, AC5_RS11225, WP_003468738.1, AC5_RS11305, I6G60_RS06580, AC5_RS09910